ecModel (SysBioChalmers/EnzymeConstrained_humanModels): Transport reactions (part 11 of 15)
Organism: Homo sapiens
3174 reactions and 329 genes.

2142. (reversible) (No2) (HMR_7796_REVNo2)
   7.0146e-10 prot_Q9UKX7 [extracellular] + pmet_HMR_7796_REV [nucleus] -> UTP [cytosol]
   Genes: NUP50

2143. (reversible) (No3) (HMR_7796_REVNo3)
   7.0146e-10 prot_Q5SRE5 [extracellular] + pmet_HMR_7796_REV [nucleus] -> UTP [cytosol]
   Genes: NUP188

2144. (reversible) (No4) (HMR_7796_REVNo4)
   7.0146e-10 prot_Q8N1F7 [extracellular] + pmet_HMR_7796_REV [nucleus] -> UTP [cytosol]
   Genes: NUP93

2145. (reversible) (No5) (HMR_7796_REVNo5)
   7.0146e-10 prot_Q99567 [extracellular] + pmet_HMR_7796_REV [nucleus] -> UTP [cytosol]
   Genes: NUP88

2146. (reversible) (No6) (HMR_7796_REVNo6)
   7.0146e-10 prot_O75694 [extracellular] + pmet_HMR_7796_REV [nucleus] -> UTP [cytosol]
   Genes: NUP155

2147. (reversible) (No7) (HMR_7796_REVNo7)
   7.0146e-10 prot_P49790 [extracellular] + pmet_HMR_7796_REV [nucleus] -> UTP [cytosol]
   Genes: NUP153

2148. (reversible) (No8) (HMR_7796_REVNo8)
   7.0146e-10 prot_P35658 [extracellular] + pmet_HMR_7796_REV [nucleus] -> UTP [cytosol]
   Genes: NUP214

2149. (reversible) (No9) (HMR_7796_REVNo9)
   7.0146e-10 prot_Q8TEM1 [extracellular] + pmet_HMR_7796_REV [nucleus] -> UTP [cytosol]
   Genes: NUP210

2150. (reversible) (No10) (HMR_7796_REVNo10)
   7.0146e-10 prot_O15504 [extracellular] + pmet_HMR_7796_REV [nucleus] -> UTP [cytosol]
   Genes: NUP42

2151. (reversible) (No11) (HMR_7796_REVNo11)
   7.0146e-10 prot_Q7Z3B4 [extracellular] + pmet_HMR_7796_REV [nucleus] -> UTP [cytosol]
   Genes: NUP54

2152. (reversible) (No12) (HMR_7796_REVNo12)
   7.0146e-10 prot_Q9BVL2 [extracellular] + pmet_HMR_7796_REV [nucleus] -> UTP [cytosol]
   Genes: NUP58

2153. (reversible) (No13) (HMR_7796_REVNo13)
   1.4245e-05 prot_P49792 [extracellular] + pmet_HMR_7796_REV [nucleus] -> UTP [cytosol]
   Genes: RANBP2

2154. (reversible) (No14) (HMR_7796_REVNo14)
   7.0146e-10 prot_Q92621 [extracellular] + pmet_HMR_7796_REV [nucleus] -> UTP [cytosol]
   Genes: NUP205

2155. (reversible) (No15) (HMR_7796_REVNo15)
   7.0146e-10 prot_Q8NFH5 [extracellular] + pmet_HMR_7796_REV [nucleus] -> UTP [cytosol]
   Genes: NUP35

2156. (reversible) (No16) (HMR_7796_REVNo16)
   7.0146e-10 prot_Q9H1M0 [extracellular] + pmet_HMR_7796_REV [nucleus] -> UTP [cytosol]
   Genes: NUP62CL

2157. (reversible) (No17) (HMR_7796_REVNo17)
   7.0146e-10 prot_P37198 [extracellular] + pmet_HMR_7796_REV [nucleus] -> UTP [cytosol]
   Genes: NUP62

2158. (No2) (HMR_7796No2)
   pmet_HMR_7796 [cytosol] + 7.0146e-10 prot_Q9UKX7 [extracellular] -> UTP [nucleus]
   Genes: NUP50

2159. (No3) (HMR_7796No3)
   pmet_HMR_7796 [cytosol] + 7.0146e-10 prot_Q5SRE5 [extracellular] -> UTP [nucleus]
   Genes: NUP188

2160. (No4) (HMR_7796No4)
   pmet_HMR_7796 [cytosol] + 7.0146e-10 prot_Q8N1F7 [extracellular] -> UTP [nucleus]
   Genes: NUP93

2161. (No5) (HMR_7796No5)
   pmet_HMR_7796 [cytosol] + 7.0146e-10 prot_Q99567 [extracellular] -> UTP [nucleus]
   Genes: NUP88

2162. (No6) (HMR_7796No6)
   pmet_HMR_7796 [cytosol] + 7.0146e-10 prot_O75694 [extracellular] -> UTP [nucleus]
   Genes: NUP155

2163. (No7) (HMR_7796No7)
   pmet_HMR_7796 [cytosol] + 7.0146e-10 prot_P49790 [extracellular] -> UTP [nucleus]
   Genes: NUP153

2164. (No8) (HMR_7796No8)
   pmet_HMR_7796 [cytosol] + 7.0146e-10 prot_P35658 [extracellular] -> UTP [nucleus]
   Genes: NUP214

2165. (No9) (HMR_7796No9)
   pmet_HMR_7796 [cytosol] + 7.0146e-10 prot_Q8TEM1 [extracellular] -> UTP [nucleus]
   Genes: NUP210

2166. (No10) (HMR_7796No10)
   pmet_HMR_7796 [cytosol] + 7.0146e-10 prot_O15504 [extracellular] -> UTP [nucleus]
   Genes: NUP42

2167. (No11) (HMR_7796No11)
   pmet_HMR_7796 [cytosol] + 7.0146e-10 prot_Q7Z3B4 [extracellular] -> UTP [nucleus]
   Genes: NUP54

2168. (No12) (HMR_7796No12)
   pmet_HMR_7796 [cytosol] + 7.0146e-10 prot_Q9BVL2 [extracellular] -> UTP [nucleus]
   Genes: NUP58

2169. (No13) (HMR_7796No13)
   pmet_HMR_7796 [cytosol] + 1.4245e-05 prot_P49792 [extracellular] -> UTP [nucleus]
   Genes: RANBP2

2170. (No14) (HMR_7796No14)
   pmet_HMR_7796 [cytosol] + 7.0146e-10 prot_Q92621 [extracellular] -> UTP [nucleus]
   Genes: NUP205

2171. (No15) (HMR_7796No15)
   pmet_HMR_7796 [cytosol] + 7.0146e-10 prot_Q8NFH5 [extracellular] -> UTP [nucleus]
   Genes: NUP35

2172. (No16) (HMR_7796No16)
   pmet_HMR_7796 [cytosol] + 7.0146e-10 prot_Q9H1M0 [extracellular] -> UTP [nucleus]
   Genes: NUP62CL

2173. (No17) (HMR_7796No17)
   pmet_HMR_7796 [cytosol] + 7.0146e-10 prot_P37198 [extracellular] -> UTP [nucleus]
   Genes: NUP62

2174. HMR_4954
   choline [cytosol] -> choline [extracellular]
   Genes: SLC44A1 or SLC44A2 or SLC44A3 or SLC22A5

2175. (reversible) (HMR_4954_REV)
   choline [extracellular] -> choline [cytosol]
   Genes: SLC44A1 or SLC44A2 or SLC44A3 or SLC22A5

2176. HMR_4973
   mannose [cytosol] -> mannose [extracellular]
   Genes: SLC2A3 or SLC2A1

2177. (reversible) (HMR_4973_REV)
   mannose [extracellular] -> mannose [cytosol]
   Genes: SLC2A3 or SLC2A1

2178. HMR_4992
   creatine [cytosol] -> creatine [extracellular]
   Genes: SLC6A8

2179. HMR_8429
   creatine [extracellular] + 2 Na+ [extracellular] -> creatine [cytosol] + 2 Na+ [cytosol]
   Genes: SLC6A8

2180. (reversible) (HMR_4992_REV)
   creatine [extracellular] -> creatine [cytosol]
   Genes: SLC6A8

2181. HMR_4999
   histamine [cytosol] -> histamine [extracellular]
   Genes: SLC22A3

2182. (reversible) (HMR_4999_REV)
   histamine [extracellular] -> histamine [cytosol]
   Genes: SLC22A3

2183. HMR_7633
   2 ATP [cytosol] + 2 H2O [cytosol] + 3 histamine [cytosol] -> 2 ADP [cytosol] + 3 histamine [extracellular] + 2 Pi [cytosol]
   Genes: SLC18A2

2184. Histamine Secretion via Secretory Vesicle (ATP Driven) (HISTAVESSEC), EC 2.7.1.1
   ATP [cytosol] + H2O [cytosol] + histamine [cytosol] -> ADP [cytosol] + H+ [cytosol] + histamine [extracellular] + Pi [cytosol]
   Genes: SLC18A2

2185. HMR_5000
   ethanol [cytosol] -> ethanol [extracellular]

2186. (reversible) (HMR_5000_REV)
   ethanol [extracellular] -> ethanol [cytosol]

2187. HMR_8756
   ethanol [cytosol] -> ethanol [peroxisome]

2188. (reversible) (HMR_8756_REV)
   ethanol [peroxisome] -> ethanol [cytosol]

2189. HMR_5003
   cytidine [cytosol] -> cytidine [extracellular]
   Genes: SLC29A1

2190. (reversible) (HMR_5003_REV)
   cytidine [extracellular] -> cytidine [cytosol]
   Genes: SLC29A1

2191. HMR_7722
   cytidine [cytosol] -> cytidine [lysosome]
   Genes: SLC29A3

2192. (reversible) (HMR_7722_REV)
   cytidine [lysosome] -> cytidine [cytosol]
   Genes: SLC29A3

2193. HMR_5008
   deoxyuridine [cytosol] -> deoxyuridine [extracellular]
   Genes: SLC29A1

2194. (reversible) (HMR_5008_REV)
   deoxyuridine [extracellular] -> deoxyuridine [cytosol]
   Genes: SLC29A1

2195. HMR_5010
   pyridoxamine [cytosol] -> pyridoxamine [extracellular]

2196. (reversible) (HMR_5010_REV)
   pyridoxamine [extracellular] -> pyridoxamine [cytosol]

2197. HMR_5029
   glucose [cytosol] -> glucose [extracellular]
   Genes: SLC2A3 or SLC2A9 or SLC2A1 or SLC2A11 or SLC2A8 or SLC2A6 or SLC2A10

2198. (reversible) (HMR_5029_REV)
   glucose [extracellular] -> glucose [cytosol]
   Genes: SLC2A3 or SLC2A9 or SLC2A1 or SLC2A11 or SLC2A8 or SLC2A6 or SLC2A10

2199. HMR_7675
   glucose [cytosol] -> glucose [Golgi apparatus]
   Genes: SLC2A1

2200. (reversible) (HMR_7675_REV)
   glucose [Golgi apparatus] -> glucose [cytosol]
   Genes: SLC2A1

2201. HMR_5027
   glucose [cytosol] -> glucose [endoplasmic reticulum]
   Genes: SLC2A1

2202. (reversible) (HMR_5027_REV)
   glucose [endoplasmic reticulum] -> glucose [cytosol]
   Genes: SLC2A1

2203. HMR_5032
   adenosine [cytosol] -> adenosine [extracellular]
   Genes: SLC29A1 or SLC29A4

2204. Adenosine Transport Cnt3 (ADNCNT3tc)
   adenosine [extracellular] + H+ [extracellular] -> adenosine [cytosol] + H+ [cytosol]
   Genes: SLC29A4

2205. HMR_5031
   adenosine [cytosol] -> adenosine [mitochondria]
   Genes: SLC29A1

2206. (reversible) (HMR_5031_REV)
   adenosine [mitochondria] -> adenosine [cytosol]
   Genes: SLC29A1

2207. HMR_7714
   adenosine [cytosol] -> adenosine [lysosome]
   Genes: SLC29A3

2208. (reversible) (HMR_7714_REV)
   adenosine [lysosome] -> adenosine [cytosol]
   Genes: SLC29A3

2209. Adenosine Transport Cnt3 (reversible) (ADNCNT3tc_REV)
   adenosine [cytosol] + H+ [cytosol] -> adenosine [extracellular] + H+ [extracellular]
   Genes: SLC29A4

2210. (reversible) (HMR_5032_REV)
   adenosine [extracellular] -> adenosine [cytosol]
   Genes: SLC29A1 or SLC29A4

2211. (No1) (HMR_4844No1)
   adenosine [cytosol] + inosine [extracellular] + 6.6138e-11 prot_P49327 [extracellular] -> adenosine [extracellular] + inosine [cytosol]
   Genes: FASN

2212. (reversible) (No1) (HMR_4844_REVNo1)
   adenosine [extracellular] + inosine [cytosol] + 6.6138e-11 prot_P49327 [extracellular] -> adenosine [cytosol] + inosine [extracellular]
   Genes: FASN

2213. (reversible) (HMR_5042_REV)
   inosine [extracellular] -> inosine [cytosol]
   Genes: SLC29A1

2214. HMR_5042
   inosine [cytosol] -> inosine [extracellular]
   Genes: SLC29A1

2215. HMR_5034
   thymidine [cytosol] -> thymidine [extracellular]
   Genes: SLC29A1

2216. (reversible) (HMR_5034_REV)
   thymidine [extracellular] -> thymidine [cytosol]
   Genes: SLC29A1

2217. HMR_5033
   thymidine [cytosol] -> thymidine [mitochondria]
   Genes: SLC29A1

2218. (reversible) (HMR_5033_REV)
   thymidine [mitochondria] -> thymidine [cytosol]
   Genes: SLC29A1

2219. HMR_7726
   thymidine [cytosol] -> thymidine [lysosome]
   Genes: SLC29A3

2220. (reversible) (HMR_7726_REV)
   thymidine [lysosome] -> thymidine [cytosol]
   Genes: SLC29A3

2221. HMR_5035
   uridine [cytosol] -> uridine [extracellular]
   Genes: SLC29A1

2222. (reversible) (HMR_5035_REV)
   uridine [extracellular] -> uridine [cytosol]
   Genes: SLC29A1

2223. HMR_7719
   uridine [cytosol] -> uridine [mitochondria]
   Genes: SLC29A1

2224. (reversible) (HMR_7719_REV)
   uridine [mitochondria] -> uridine [cytosol]
   Genes: SLC29A1

2225. HMR_7718
   uridine [cytosol] -> uridine [lysosome]
   Genes: SLC29A3

2226. (reversible) (HMR_7718_REV)
   uridine [lysosome] -> uridine [cytosol]
   Genes: SLC29A3

2227. HMR_5202
   antitrypsin [cytosol] -> antitrypsin [extracellular]

2228. HMR_5201
   antitrypsin [extracellular] -> antitrypsin [lysosome]

2229. (reversible) (HMR_5202_REV)
   antitrypsin [extracellular] -> antitrypsin [cytosol]

2230. HMR_5206
   apoA1 [cytosol] -> apoA1 [extracellular]

2231. HMR_5204
   apoA1 [extracellular] -> apoA1 [lysosome]

2232. (reversible) (HMR_5206_REV)
   apoA1 [extracellular] -> apoA1 [cytosol]

2233. HMR_5296
   methanol [cytosol] -> methanol [extracellular]

2234. (reversible) (HMR_5296_REV)
   methanol [extracellular] -> methanol [cytosol]

2235. HMR_8753
   methanol [cytosol] -> methanol [lysosome]

2236. (reversible) (HMR_8753_REV)
   methanol [lysosome] -> methanol [cytosol]

2237. HMR_5446
   ATP [cytosol] + H2O [cytosol] + urate [cytosol] -> ADP [cytosol] + Pi [cytosol] + urate [extracellular]
   Genes: ABCC4

2238. HMR_9198
   urate [extracellular] -> urate [cytosol]
   Genes: SLC2A9

2239. ATP-Binding Cassette (ABC) Tcdb:3.A.1.208.7 (r1536), EC 2.3.1.86
   ATP [cytosol] + H2O [cytosol] + urate [cytosol] -> ADP [cytosol] + H+ [cytosol] + Pi [cytosol] + urate [extracellular]
   Genes: ABCC4

2240. HMR_5989
   H+ [extracellular] + zinc [extracellular] -> H+ [cytosol] + zinc [cytosol]
   Genes: SLC7A6 or SLC39A14 or SLC11A2 or SLC39A8 or SLC39A6 or SLC39A3 or SLC39A1 or SLC39A4 or SLC39A10

2241. HMR_6370
   zinc [cytosol] -> zinc [extracellular]
   Genes: SLC30A1

2242. HMR_6059
   H+ [extracellular] + thiamin [extracellular] -> H+ [cytosol] + thiamin [cytosol]
   Genes: SLC19A2

2243. Thiamine Transport in via Proton Antiport (reversible) (THMt3_REV)
   H+ [extracellular] + thiamin [cytosol] -> H+ [cytosol] + thiamin [extracellular]
   Genes: SLC19A2

2244. Thiamine Transport in via Proton Antiport (THMt3)
   H+ [cytosol] + thiamin [extracellular] -> H+ [extracellular] + thiamin [cytosol]
   Genes: SLC19A2

2245. HMR_6241
   noradrenaline [cytosol] -> noradrenaline [extracellular]
   Genes: SLC29A4

2246. (reversible) (HMR_6241_REV)
   noradrenaline [extracellular] -> noradrenaline [cytosol]
   Genes: SLC29A4

2247. HMR_7637
   2 ATP [cytosol] + 2 H2O [cytosol] + 3 noradrenaline [cytosol] -> 2 ADP [cytosol] + 3 noradrenaline [extracellular] + 2 Pi [cytosol]
   Genes: SLC18A2

2248. Secretion of Noradrenaline  via Secretory Vesicle (ATP Driven) (NRPPHRVESSEC), EC 2.7.7.18
   ATP [cytosol] + H2O [cytosol] + noradrenaline [cytosol] -> ADP [cytosol] + H+ [cytosol] + noradrenaline [extracellular] + Pi [cytosol]
   Genes: SLC18A2

2249. HMR_6243
   serotonin [cytosol] -> serotonin [extracellular]
   Genes: SLC29A4

2250. Serotonin Transport by Ent4 (SRTNENT4tc)
   H+ [extracellular] + serotonin [extracellular] -> H+ [cytosol] + serotonin [cytosol]
   Genes: SLC29A4

2251. Serotonin Transport by Ent4 (reversible) (SRTNENT4tc_REV)
   H+ [cytosol] + serotonin [cytosol] -> H+ [extracellular] + serotonin [extracellular]
   Genes: SLC29A4

2252. (reversible) (HMR_6243_REV)
   serotonin [extracellular] -> serotonin [cytosol]
   Genes: SLC29A4

2253. HMR_6257
   reverse triiodthyronine [cytosol] -> reverse triiodthyronine [extracellular]
   Genes: SLCO4A1

2254. (reversible) (HMR_6257_REV)
   reverse triiodthyronine [extracellular] -> reverse triiodthyronine [cytosol]
   Genes: SLCO4A1

2255. HMR_6268
   prostaglandin E1 [extracellular] -> prostaglandin E1 [cytosol]
   Genes: SLCO3A1

2256. HMR_8934
   ATP [cytosol] + H2O [cytosol] + prostaglandin E1 [cytosol] -> ADP [cytosol] + Pi [cytosol] + prostaglandin E1 [extracellular]
   Genes: ABCC4

2257. Prostaglandine E1 Transport (ATP-Dependent) (PROSTGE1t3), EC 2.8.2.2
   ATP [cytosol] + H2O [cytosol] + prostaglandin E1 [cytosol] -> ADP [cytosol] + H+ [cytosol] + Pi [cytosol] + prostaglandin E1 [extracellular]
   Genes: ABCC4

2258. HMR_6366
   deoxyguanosine [cytosol] -> deoxyguanosine [extracellular]
   Genes: SLC29A1

2259. (reversible) (HMR_6366_REV)
   deoxyguanosine [extracellular] -> deoxyguanosine [cytosol]
   Genes: SLC29A1

2260. HMR_4997
   deoxyguanosine [cytosol] -> deoxyguanosine [mitochondria]
   Genes: SLC29A1

2261. HMR_6367
   deoxyadenosine [cytosol] -> deoxyadenosine [extracellular]
   Genes: SLC29A1

2262. (reversible) (HMR_6367_REV)
   deoxyadenosine [extracellular] -> deoxyadenosine [cytosol]
   Genes: SLC29A1

2263. HMR_6368
   deoxycytidine [cytosol] -> deoxycytidine [extracellular]
   Genes: SLC29A1

2264. (reversible) (HMR_6368_REV)
   deoxycytidine [extracellular] -> deoxycytidine [cytosol]
   Genes: SLC29A1

2265. HMR_8475
   deoxycytidine [cytosol] -> deoxycytidine [mitochondria]
   Genes: SLC29A1

2266. (reversible) (HMR_8475_REV)
   deoxycytidine [mitochondria] -> deoxycytidine [cytosol]
   Genes: SLC29A1

2267. HMR 8476 (HMR_8476)
   deoxycytidine [cytosol] -> deoxycytidine [nucleus]
   Genes: SLC29A1

2268. (reversible) (HMR_8476_REV)
   deoxycytidine [nucleus] -> deoxycytidine [cytosol]
   Genes: SLC29A1

2269. HMR_6424
   alpha-tocotrienol [cytosol] -> alpha-tocotrienol [extracellular]

2270. (reversible) (HMR_6424_REV)
   alpha-tocotrienol [extracellular] -> alpha-tocotrienol [cytosol]

2271. HMR_6425
   alpha-tocotrienol [cytosol] -> alpha-tocotrienol [endoplasmic reticulum]

2272. (reversible) (HMR_6425_REV)
   alpha-tocotrienol [endoplasmic reticulum] -> alpha-tocotrienol [cytosol]

2273. HMR_6462
   gamma-tocopherol [cytosol] -> gamma-tocopherol [extracellular]

2274. (reversible) (HMR_6462_REV)
   gamma-tocopherol [extracellular] -> gamma-tocopherol [cytosol]

2275. HMR_6463
   gamma-tocopherol [cytosol] -> gamma-tocopherol [endoplasmic reticulum]

2276. (reversible) (HMR_6463_REV)
   gamma-tocopherol [endoplasmic reticulum] -> gamma-tocopherol [cytosol]

2277. HMR_6474
   alpha-tocopherol [cytosol] -> alpha-tocopherol [extracellular]
   Genes: NPC1L1 and SCARB1

2278. (reversible) (HMR_6474_REV)
   alpha-tocopherol [extracellular] -> alpha-tocopherol [cytosol]
   Genes: NPC1L1 and SCARB1

2279. HMR_6475
   alpha-tocopherol [cytosol] -> alpha-tocopherol [endoplasmic reticulum]

2280. (reversible) (HMR_6475_REV)
   alpha-tocopherol [endoplasmic reticulum] -> alpha-tocopherol [cytosol]

2281. Efflux of Alpha-Tocopherol into the Lyphatics in Chylomicrons (VITEtl)
   alpha-tocopherol [cytosol] + ATP [cytosol] + H2O [cytosol] -> ADP [cytosol] + alpha-tocopherol [extracellular] + H+ [cytosol] + Pi [cytosol]
   Genes: ABCA1

2282. HMR_6516
   hydrogen-cyanide [cytosol] -> hydrogen-cyanide [extracellular]

2283. (reversible) (HMR_6516_REV)
   hydrogen-cyanide [extracellular] -> hydrogen-cyanide [cytosol]

2284. HMR_6732
   dopamine [cytosol] -> dopamine [extracellular]
   Genes: SLC29A4

2285. Dopa Transport by Ent4 (DOPAENT4tc)
   dopamine [extracellular] + H+ [extracellular] -> dopamine [cytosol] + H+ [cytosol]
   Genes: SLC29A4

2286. HMR_7636
   2 ATP [cytosol] + 3 dopamine [cytosol] + 2 H2O [cytosol] -> 2 ADP [cytosol] + 3 dopamine [extracellular] + 2 Pi [cytosol]
   Genes: SLC18A2

2287. (reversible) (HMR_6732_REV)
   dopamine [extracellular] -> dopamine [cytosol]
   Genes: SLC29A4

2288. Secretion of Dopamine via Secretory Vesicle (ATP Driven) (DOPAVESSEC), EC 2.1.1.6
   ATP [cytosol] + dopamine [cytosol] + H2O [cytosol] -> ADP [cytosol] + dopamine [extracellular] + H+ [cytosol] + Pi [cytosol]
   Genes: SLC18A2

2289. Dopa Transport by Ent4 (reversible) (DOPAENT4tc_REV)
   dopamine [cytosol] + H+ [cytosol] -> dopamine [extracellular] + H+ [extracellular]
   Genes: SLC29A4

2290. HMR_7630
   Ca2+ [cytosol] + 3 Na+ [extracellular] -> Ca2+ [extracellular] + 3 Na+ [cytosol]
   Genes: SLC8A1

2291. Na+/Ca2+-NH4+ Antiport (NCNt)
   Ca2+ [extracellular] + 4 Na+ [cytosol] + NH4+ [extracellular] -> Ca2+ [cytosol] + 4 Na+ [extracellular] + NH4+ [cytosol]
   Genes: SLC24A1

2292. HMR_7631
   Ca2+ [cytosol] + K+ [cytosol] + 4 Na+ [extracellular] -> Ca2+ [extracellular] + K+ [extracellular] + 4 Na+ [cytosol]
   Genes: SLC24A1

2293. HMR_7632
   Ca2+ [cytosol] + 4 Na+ [extracellular] + NH3 [cytosol] -> Ca2+ [extracellular] + 4 Na+ [cytosol] + NH3 [extracellular]
   Genes: SLC24A1

2294. Na+/Ca2+-NH4+ Antiport (reversible) (NCNt_REV)
   Ca2+ [cytosol] + 4 Na+ [extracellular] + NH4+ [cytosol] -> Ca2+ [extracellular] + 4 Na+ [cytosol] + NH4+ [extracellular]
   Genes: SLC24A1

2295. (arm) (arm_HMR_7629)
   ATP + 2 Ca2+ + H2O -> pmet_HMR_7629  (cytosol)
   Genes: ATP2C1 or ATP2B4 or ATP2B1 or ATP2A2 or ATP2A1

2296. (No1) (HMR_7629No1)
   pmet_HMR_7629 [cytosol] + 2.1368e-06 prot_P98194 [extracellular] -> ADP [cytosol] + 2 Ca2+ [extracellular] + Pi [cytosol]
   Genes: ATP2C1

2297. (No2) (HMR_7629No2)
   pmet_HMR_7629 [cytosol] + 2.1368e-06 prot_P23634 [extracellular] -> ADP [cytosol] + 2 Ca2+ [extracellular] + Pi [cytosol]
   Genes: ATP2B4

2298. (No3) (HMR_7629No3)
   pmet_HMR_7629 [cytosol] + 2.1368e-06 prot_P20020 [extracellular] -> ADP [cytosol] + 2 Ca2+ [extracellular] + Pi [cytosol]
   Genes: ATP2B1

2299. (No4) (HMR_7629No4)
   pmet_HMR_7629 [cytosol] + 2.1368e-06 prot_P16615 [extracellular] -> ADP [cytosol] + 2 Ca2+ [extracellular] + Pi [cytosol]
   Genes: ATP2A2

2300. (No5) (HMR_7629No5)
   pmet_HMR_7629 [cytosol] + 2.1368e-06 prot_O14983 [extracellular] -> ADP [cytosol] + 2 Ca2+ [extracellular] + Pi [cytosol]
   Genes: ATP2A1

2301. Ca ATPase (arm) (arm_CAATPS)
   ATP + Ca2+ + H2O -> pmet_CAATPS  (cytosol)
   Genes: ATP2B4 or ATP2B1

2302. Ca ATPase (No1) (CAATPSNo1)
   1.8643e-06 prot_P23634 [extracellular] + pmet_CAATPS [cytosol] -> ADP [cytosol] + Ca2+ [extracellular] + H+ [extracellular] + Pi [cytosol]
   Genes: ATP2B4

2303. Ca ATPase (No2) (CAATPSNo2)
   1.8643e-06 prot_P20020 [extracellular] + pmet_CAATPS [cytosol] -> ADP [cytosol] + Ca2+ [extracellular] + H+ [extracellular] + Pi [cytosol]
   Genes: ATP2B1

2304. HMR_7635
   3 adrenaline [cytosol] + 2 ATP [cytosol] + 2 H2O [cytosol] -> 2 ADP [cytosol] + 3 adrenaline [extracellular] + 2 Pi [cytosol]
   Genes: SLC18A2

2305. (reversible) (HMR_9192_REV)
   adrenaline [extracellular] -> adrenaline [cytosol]
   Genes: SLC29A4

2306. HMR_9192
   adrenaline [cytosol] -> adrenaline [extracellular]
   Genes: SLC29A4

2307. Adrenaline Secretion via Secretory Vesicle (ATP Driven) (ADRNLPVESSEC)
   adrenaline [cytosol] + ATP [cytosol] + H2O [cytosol] -> ADP [cytosol] + adrenaline [extracellular] + H+ [cytosol] + Pi [cytosol]
   Genes: SLC18A2

2308. HMR_7639
   D-aspartate [extracellular] + H+ [extracellular] + K+ [cytosol] + 3 Na+ [extracellular] -> D-aspartate [cytosol] + H+ [cytosol] + K+ [extracellular] + 3 Na+ [cytosol]
   Genes: SLC1A3 or SLC1A1

2309. D-Aspartate Transport, Extracellular (ASPDTDe)
   D-aspartate [cytosol] -> D-aspartate [extracellular]

2310. D-Aspartate Transport, Extracellular (reversible) (ASPDTDe_REV)
   D-aspartate [extracellular] -> D-aspartate [cytosol]

2311. HMR_7690
   PNP [cytosol] -> PNP [extracellular]

2312. (reversible) (HMR_7690_REV)
   PNP [extracellular] -> PNP [cytosol]

2313. HMR_7691
   ATP [cytosol] + cAMP [cytosol] + H2O [cytosol] -> ADP [cytosol] + cAMP [extracellular] + Pi [cytosol]
   Genes: ABCC5 or ABCC4

2314. HMR_7692
   ATP [cytosol] + cGMP [cytosol] + H2O [cytosol] -> ADP [cytosol] + cGMP [extracellular] + Pi [cytosol]
   Genes: ABCC5 or ABCC4

2315. HMR_7735
   heme [cytosol] -> heme [extracellular]
   Genes: SLC46A1

2316. (reversible) (HMR_7735_REV)
   heme [extracellular] -> heme [cytosol]
   Genes: SLC46A1

2317. HMR_4760
   heme [cytosol] -> heme [mitochondria]
   Genes: ABCB6

2318. (reversible) (HMR_4760_REV)
   heme [mitochondria] -> heme [cytosol]
   Genes: ABCB6

2319. Heme Transport by ABCg2 (PHEMEABCte)
   ATP [cytosol] + H2O [cytosol] + heme [cytosol] -> ADP [cytosol] + H+ [cytosol] + heme [extracellular] + Pi [cytosol]
   Genes: ABCG2

2320. HMR_7896
   ethanolamine [cytosol] -> ethanolamine [extracellular]

2321. (reversible) (HMR_7896_REV)
   ethanolamine [extracellular] -> ethanolamine [cytosol]

2322. HMR 7898 (HMR_7898)
   ITP [cytosol] -> ITP [extracellular]

2323. (reversible) (HMR_7898_REV)
   ITP [extracellular] -> ITP [cytosol]

2324. HMR 7900 (HMR_7900)
   dITP [cytosol] -> dITP [extracellular]

2325. (reversible) (HMR_7900_REV)
   dITP [extracellular] -> dITP [cytosol]

2326. HMR_7964
   ATP [cytosol] + estrone-glucuronide [cytosol] + H2O [cytosol] -> ADP [cytosol] + estrone-glucuronide [extracellular] + Pi [cytosol]
   Genes: ABCC3

2327. HMR_7967
   androsterone-glucuronide [cytosol] + ATP [cytosol] + H2O [cytosol] -> ADP [cytosol] + androsterone-glucuronide [extracellular] + Pi [cytosol]
   Genes: ABCC1

2328. HMR_7982
   ATP [cytosol] + etiocholan-3alpha-ol-17-one 3-glucuronide [cytosol] + H2O [cytosol] -> ADP [cytosol] + etiocholan-3alpha-ol-17-one 3-glucuronide [extracellular] + Pi [cytosol]
   Genes: ABCC1

2329. HMR_7986
   16-glucuronide-estriol [cytosol] + ATP [cytosol] + H2O [cytosol] -> 16-glucuronide-estriol [extracellular] + ADP [cytosol] + Pi [cytosol]
   Genes: ABCC1

2330. HMR_7990
   5alpha-dihydrotestosterone-glucuronide [cytosol] + ATP [cytosol] + H2O [cytosol] -> 5alpha-dihydrotestosterone-glucuronide [extracellular] + ADP [cytosol] + Pi [cytosol]
   Genes: ABCC1

2331. HMR_8214
   digalactosylceramidesulfate [cytosol] -> digalactosylceramidesulfate [extracellular]

2332. (reversible) (HMR_8214_REV)
   digalactosylceramidesulfate [extracellular] -> digalactosylceramidesulfate [cytosol]

2333. Extracellular Transport of Digalactosylceramidesulfate, Active Transport (arm) (arm_DIGALSGALSIDEATPte)
   ATP + digalactosylceramidesulfate + H2O -> pmet_DIGALSGALSIDEATPte  (cytosol)
   Genes: ABCB1 or ABCC1

2334. Extracellular Transport of Digalactosylceramidesulfate, Active Transport (No1) (DIGALSGALSIDEATPteNo1)
   pmet_DIGALSGALSIDEATPte [cytosol] + 9.4162e-05 prot_P08183 [extracellular] -> ADP [cytosol] + digalactosylceramidesulfate [extracellular] + H+ [cytosol] + Pi [cytosol]
   Genes: ABCB1

2335. Extracellular Transport of Digalactosylceramidesulfate, Active Transport (No2) (DIGALSGALSIDEATPteNo2)
   pmet_DIGALSGALSIDEATPte [cytosol] + 9.4162e-05 prot_P33527 [extracellular] -> ADP [cytosol] + digalactosylceramidesulfate [extracellular] + H+ [cytosol] + Pi [cytosol]
   Genes: ABCC1

2336. HMR_8225
   acetyl-CoA [cytosol] -> acetyl-CoA [Golgi apparatus]
   Genes: SLC33A1

2337. (reversible) (HMR_8225_REV)
   acetyl-CoA [Golgi apparatus] -> acetyl-CoA [cytosol]
   Genes: SLC33A1

2338. Acetyl Coenzyme A Transport (ACCOAtr)
   acetyl-CoA [cytosol] -> acetyl-CoA [endoplasmic reticulum]
   Genes: SLC33A1

2339. Acetyl Coenzyme A Transport (reversible) (ACCOAtr_REV)
   acetyl-CoA [endoplasmic reticulum] -> acetyl-CoA [cytosol]
   Genes: SLC33A1

2340. HMR_8340
   L-arabinose [cytosol] -> L-arabinose [extracellular]

2341. (reversible) (HMR_8340_REV)
   L-arabinose [extracellular] -> L-arabinose [cytosol]

2342. HMR_8586
   maltose [cytosol] -> maltose [extracellular]
   Genes: SLC2A3

2343. (reversible) (HMR_8586_REV)
   maltose [extracellular] -> maltose [cytosol]
   Genes: SLC2A3

2344. HMR 8588 (HMR_8588)
   maltose [cytosol] -> maltose [lysosome]

2345. (reversible) (HMR_8588_REV)
   maltose [lysosome] -> maltose [cytosol]

2346. HMR_8633
   ATP [cytosol] + bilirubin-monoglucuronoside [cytosol] + H2O [cytosol] -> ADP [cytosol] + bilirubin-monoglucuronoside [extracellular] + Pi [cytosol]
   Genes: ABCC1

2347. HMR_8846
   dehydroascorbic acid [cytosol] -> dehydroascorbic acid [extracellular]
   Genes: SLC2A3 or SLC2A1

2348. (reversible) (HMR_8846_REV)
   dehydroascorbic acid [extracellular] -> dehydroascorbic acid [cytosol]
   Genes: SLC2A3 or SLC2A1

2349. HMR_8850
   ATP [cytosol] + H2O [cytosol] + testosterone glucuronide [cytosol] -> ADP [cytosol] + Pi [cytosol] + testosterone glucuronide [extracellular]
   Genes: ABCC1

2350. HMR_8865
   16-hydroxyhexadecanoic acid [cytosol] -> 16-hydroxyhexadecanoic acid [extracellular]

2351. (reversible) (HMR_8865_REV)
   16-hydroxyhexadecanoic acid [extracellular] -> 16-hydroxyhexadecanoic acid [cytosol]

2352. HMR_8867
   D-xylose [cytosol] -> D-xylose [extracellular]
   Genes: SLC2A3

2353. (reversible) (HMR_8867_REV)
   D-xylose [extracellular] -> D-xylose [cytosol]
   Genes: SLC2A3

2354. HMR_8901
   GQ1b [cytosol] -> GQ1b [extracellular]

2355. (reversible) (HMR_8901_REV)
   GQ1b [extracellular] -> GQ1b [cytosol]

2356. HMR_8929
   D-proline [extracellular] + H+ [extracellular] -> D-proline [cytosol] + H+ [cytosol]
   Genes: SLC36A1

2357. D-Proline Transport, Extracellular (PRO_Dtde)
   D-proline [cytosol] -> D-proline [extracellular]

2358. D-Proline Transport, Extracellular (reversible) (PRO_Dtde_REV)
   D-proline [extracellular] -> D-proline [cytosol]

2359. HMR_8931
   progesterone [cytosol] -> progesterone [extracellular]

2360. (reversible) (HMR_8931_REV)
   progesterone [extracellular] -> progesterone [cytosol]

2361. HMR_9173
   XTP [cytosol] -> XTP [extracellular]

2362. (reversible) (HMR_9173_REV)
   XTP [extracellular] -> XTP [cytosol]

2363. HMR 9178 (HMR_9178)
   etiocholanolone [cytosol] -> etiocholanolone [extracellular]

2364. (reversible) (HMR_9178_REV)
   etiocholanolone [extracellular] -> etiocholanolone [cytosol]

2365. HMR 9177 (HMR_9177)
   etiocholanolone [cytosol] -> etiocholanolone [endoplasmic reticulum]

2366. (reversible) (HMR_9177_REV)
   etiocholanolone [endoplasmic reticulum] -> etiocholanolone [cytosol]

2367. Transport of 3Alpha-Hydroxy-5Beta-Androstan-17-One, Extracellular (No1) (AHANDROSTANteNo1)
   ATP [cytosol] + etiocholanolone [cytosol] + H2O [cytosol] + 9.4162e-05 prot_P08183 [extracellular] -> ADP [cytosol] + etiocholanolone [extracellular] + H+ [cytosol] + Pi [cytosol]
   Genes: ABCB1

2368. HMR_9183
   ADP-glucose [cytosol] -> ADP-glucose [extracellular]

2369. (reversible) (HMR_9183_REV)
   ADP-glucose [extracellular] -> ADP-glucose [cytosol]

2370. HMR 9184 (HMR_9184)
   ADP-mannose [cytosol] -> ADP-mannose [extracellular]

2371. (reversible) (HMR_9184_REV)
   ADP-mannose [extracellular] -> ADP-mannose [cytosol]

2372. HMR 9185 (HMR_9185)
   D-ribulose [cytosol] -> D-ribulose [extracellular]

2373. (reversible) (HMR_9185_REV)
   D-ribulose [extracellular] -> D-ribulose [cytosol]

2374. HMR 9188 (HMR_9188)
   hyodeoxycholate [cytosol] -> hyodeoxycholate [extracellular]

2375. (reversible) (HMR_9188_REV)
   hyodeoxycholate [extracellular] -> hyodeoxycholate [cytosol]

2376. HMR_9650
   coproporphyrin III [cytosol] -> coproporphyrin III [extracellular]

2377. (reversible) (HMR_9650_REV)
   coproporphyrin III [extracellular] -> coproporphyrin III [cytosol]

2378. Transport by Atb Binding Cassette Transporter ABCc2 into Extracellular Space (C05770te)
   ATP [cytosol] + coproporphyrin III [cytosol] + H2O [cytosol] -> ADP [cytosol] + coproporphyrin III [extracellular] + H+ [cytosol] + Pi [cytosol]
   Genes: ABCC2 or ABCB6

2379. HMR_9731
   glycophosphatidylinositol-(GPI)-anchored-protein-precursor [cytosol] -> glycophosphatidylinositol-(GPI)-anchored-protein-precursor [extracellular]

2380. (reversible) (HMR_9731_REV)
   glycophosphatidylinositol-(GPI)-anchored-protein-precursor [extracellular] -> glycophosphatidylinositol-(GPI)-anchored-protein-precursor [cytosol]

2381. (reversible) (HMR_9732_REV)
   glycophosphatidylinositol-(GPI)-anchored-protein-precursor [cytosol] -> glycophosphatidylinositol-(GPI)-anchored-protein-precursor [endoplasmic reticulum]

2382. HMR_9732
   glycophosphatidylinositol-(GPI)-anchored-protein-precursor [endoplasmic reticulum] -> glycophosphatidylinositol-(GPI)-anchored-protein-precursor [cytosol]

2383. HMR_4312
   D-glucitol [cytosol] -> D-glucitol [extracellular]
   Genes: ARCN1 or COPE or COPA or COPB1 or COPG2 or COPG1 or COPB2

2384. (reversible) (HMR_4312_REV)
   D-glucitol [extracellular] -> D-glucitol [cytosol]
   Genes: ARCN1 or COPE or COPA or COPB1 or COPG2 or COPG1 or COPB2

2385. HMR_0169
   hexanoyl-CoA [cytosol] -> hexanoyl-CoA [mitochondria]
   Genes: DBI

2386. (reversible) (HMR_0169_REV)
   hexanoyl-CoA [mitochondria] -> hexanoyl-CoA [cytosol]
   Genes: DBI

2387. HMR_0446
   glycerol [cytosol] -> glycerol [mitochondria]

2388. (reversible) (HMR_0446_REV)
   glycerol [mitochondria] -> glycerol [cytosol]

2389. HMR 0962 (HMR_0962)
   5(S)-HPETE [cytosol] -> 5(S)-HPETE [mitochondria]

2390. (reversible) (HMR_0962_REV)
   5(S)-HPETE [mitochondria] -> 5(S)-HPETE [cytosol]

2391. Transport of 5(S)-HPETE, Diffusion (5HPETtd), EC 3.1.1.4
   5(S)-HPETE [cytosol] -> 5(S)-HPETE [extracellular]

2392. Transport of 5(S)-HPETE, Diffusion (reversible) (5HPETtd_REV), EC 3.1.1.4
   5(S)-HPETE [extracellular] -> 5(S)-HPETE [cytosol]

2393. HMR_1145
   5-oxo-6-trans-LTB4 [cytosol] -> 5-oxo-6-trans-LTB4 [mitochondria]

2394. (reversible) (HMR_1145_REV)
   5-oxo-6-trans-LTB4 [mitochondria] -> 5-oxo-6-trans-LTB4 [cytosol]

2395. HMR_1144
   5-oxo-6-trans-LTB4 [cytosol] -> 5-oxo-6-trans-LTB4 [peroxisome]

2396. (reversible) (HMR_1144_REV)
   5-oxo-6-trans-LTB4 [peroxisome] -> 5-oxo-6-trans-LTB4 [cytosol]

2397. HMR 1243 (HMR_1243)
   20-COOH-10,11-dihydro-LTB4 [cytosol] -> 20-COOH-10,11-dihydro-LTB4 [mitochondria]

2398. (reversible) (HMR_1243_REV)
   20-COOH-10,11-dihydro-LTB4 [mitochondria] -> 20-COOH-10,11-dihydro-LTB4 [cytosol]

2399. HMR 1242 (HMR_1242)
   20-COOH-10,11-dihydro-LTB4 [cytosol] -> 20-COOH-10,11-dihydro-LTB4 [peroxisome]

2400. (reversible) (HMR_1242_REV)
   20-COOH-10,11-dihydro-LTB4 [peroxisome] -> 20-COOH-10,11-dihydro-LTB4 [cytosol]

2401. HMR_1602
   5beta-cholestan-3alpha,7alpha,12alpha-triol [cytosol] -> 5beta-cholestan-3alpha,7alpha,12alpha-triol [mitochondria]

2402. (reversible) (HMR_1602_REV)
   5beta-cholestan-3alpha,7alpha,12alpha-triol [mitochondria] -> 5beta-cholestan-3alpha,7alpha,12alpha-triol [cytosol]

2403. HMR_1936
   pregnenolone [cytosol] -> pregnenolone [mitochondria]

2404. (reversible) (HMR_1936_REV)
   pregnenolone [mitochondria] -> pregnenolone [cytosol]

2405. Transport of Pregnenolone, Extracellular (No1) (PRGNLONEteNo1)
   ATP [cytosol] + H2O [cytosol] + pregnenolone [cytosol] + 9.4162e-05 prot_P08183 [extracellular] -> ADP [cytosol] + H+ [cytosol] + Pi [cytosol] + pregnenolone [extracellular]
   Genes: ABCB1

2406. HMR_3762
   2-methyl-3-oxopropanoate [cytosol] -> 2-methyl-3-oxopropanoate [mitochondria]

2407. (reversible) (HMR_3762_REV)
   2-methyl-3-oxopropanoate [mitochondria] -> 2-methyl-3-oxopropanoate [cytosol]

2408. HMR_3818
   L-glutamate 5-semialdehyde [cytosol] -> L-glutamate 5-semialdehyde [mitochondria]

2409. (reversible) (HMR_3818_REV)
   L-glutamate 5-semialdehyde [mitochondria] -> L-glutamate 5-semialdehyde [cytosol]

2410. HMR 4266 (HMR_4266)
   nicotinamide D-ribonucleotide [cytosol] -> nicotinamide D-ribonucleotide [mitochondria]

2411. (reversible) (HMR_4266_REV)
   nicotinamide D-ribonucleotide [mitochondria] -> nicotinamide D-ribonucleotide [cytosol]

2412. HMR_8789
   nicotinamide D-ribonucleotide [cytosol] -> nicotinamide D-ribonucleotide [nucleus]

2413. (reversible) (HMR_8789_REV)
   nicotinamide D-ribonucleotide [nucleus] -> nicotinamide D-ribonucleotide [cytosol]

2414. HMR_4720
   pantetheine [cytosol] -> pantetheine [mitochondria]

2415. (reversible) (HMR_4720_REV)
   pantetheine [mitochondria] -> pantetheine [cytosol]

2416. HMR_4729
   N-pantothenoylcysteine [cytosol] -> N-pantothenoylcysteine [mitochondria]

2417. (reversible) (HMR_4729_REV)
   N-pantothenoylcysteine [mitochondria] -> N-pantothenoylcysteine [cytosol]

2418. HMR_4743
   5-aminolevulinate [cytosol] -> 5-aminolevulinate [mitochondria]

2419. (reversible) (HMR_4743_REV)
   5-aminolevulinate [mitochondria] -> 5-aminolevulinate [cytosol]

2420. HMR 4756 (HMR_4756)
   protoporphyrin [cytosol] -> protoporphyrin [mitochondria]
   Genes: ABCB6

2421. (reversible) (HMR_4756_REV)
   protoporphyrin [mitochondria] -> protoporphyrin [cytosol]
   Genes: ABCB6

2422. Transport by ABCg2 into Extracellular Space (PPP9ABCte), EC 3.6.3.44
   ATP [cytosol] + H2O [cytosol] + protoporphyrin [cytosol] -> ADP [cytosol] + H+ [cytosol] + Pi [cytosol] + protoporphyrin [extracellular]
   Genes: ABCG2

2423. HMR_5046
   cholesterol [lysosome] -> cholesterol [mitochondria]
   Genes: STARD3

2424. (reversible) (HMR_5046_REV)
   cholesterol [mitochondria] -> cholesterol [lysosome]
   Genes: STARD3

2425. (reversible) (HMR_1917_REV)
   cholesterol [lysosome] -> cholesterol [cytosol]
   Genes: HDLBP or NPC1

2426. HMR_1917
   cholesterol [cytosol] -> cholesterol [lysosome]
   Genes: HDLBP or NPC1

2427. HMR 1916 (HMR_1916)
   cholesterol [cytosol] -> cholesterol [Golgi apparatus]
   Genes: HDLBP or NPC1

2428. HMR_8661
   ATP [cytosol] + cholesterol [Golgi apparatus] + H2O [cytosol] -> ADP [cytosol] + cholesterol [cytosol] + Pi [cytosol]
   Genes: ABCA1

2429. Cholesterol Efflux (ATP Depedent) (CHSTEROLt)
   ATP [cytosol] + cholesterol [cytosol] + H2O [cytosol] -> ADP [cytosol] + cholesterol [extracellular] + H+ [cytosol] + Pi [cytosol]
   Genes: ABCA1

2430. Cholesterol Efflux (ATP Depedent), Golgi Apparatus (CHSTEROLtg), EC 2.8.2.2
   ATP [cytosol] + cholesterol [Golgi apparatus] + H2O [cytosol] -> ADP [cytosol] + cholesterol [cytosol] + H+ [cytosol] + Pi [cytosol]
   Genes: ABCA1

2431. (reversible) (HMR_1916_REV)
   cholesterol [Golgi apparatus] -> cholesterol [cytosol]
   Genes: HDLBP or NPC1

2432. HMR_5227
   apocytochrome-C [cytosol] -> apocytochrome-C [mitochondria]

2433. (reversible) (HMR_5227_REV)
   apocytochrome-C [mitochondria] -> apocytochrome-C [cytosol]

2434. HMR_5348
   2-oxobutyrate [cytosol] + H+ [cytosol] -> 2-oxobutyrate [mitochondria] + H+ [mitochondria]
   Genes: SLC16A6 or SLC16A7 or SLC16A3 or SLC16A1 or SLC16A4 or SLC16A5

2435. HMR_5349
   2-oxobutyrate [mitochondria] + H+ [inner mitochondria] -> 2-oxobutyrate [cytosol] + H+ [mitochondria]
   Genes: SLC16A6 or SLC16A7 or SLC16A3 or SLC16A1 or SLC16A4 or SLC16A5